AGORA2 Pseudomonas aeruginosa PAO1: Pyrimidine synthesis
Organism: Pseudomonas aeruginosa PAO1
9 reactions and 22 genes.
Reactions are grouped by the subsystem they have in other AGORA2 strains.

reaction | equation | compartment | EC | gene rule | PMID
Carbamoyl-Phosphate Synthase (Glutamine-Hydrolysing) | 2 ATP + L-glutamine + H2O + Bicarbonate -> 2 ADP + Carbamoyl phosphate + L-glutamate + 2 H+ + phosphate | cytoplasm | 6.3.5.5 | 208964.12.4982_1.peg or 208964.12.4984_4.peg | -
aspartate carbamoyltransferase | L-aspartate + Carbamoyl phosphate -> N-Carbamoyl-L-aspartate + H+ + phosphate | cytoplasm | 2.1.3.2 | 208964.12.423_5.peg | -
Dihydroorotase | (S)-dihydroorotate + H2O <-> N-Carbamoyl-L-aspartate + H+ | cytoplasm | 3.5.2.3 | 208964.12.3691_6.peg or 208964.12.422_6.peg or 208964.12.5807_6.peg | -
CTP Synthase (Glutamine) | ATP + L-glutamine + H2O + UTP -> ADP + CTP + L-glutamate + 2 H+ + phosphate | cytoplasm | 6.3.4.2 | 208964.12.3806_19.peg | -
dihydoorotic acid dehydrogenase (quinone8) | (S)-dihydroorotate + Ubiquinone-8 -> Orotate + Ubiquinol-8 | cytoplasm | 1.3.5.2 | 208964.12.3201_12.peg | -
Orotidine-5-phosphate pyrophosphate phosphoribosyltransferase | Orotate + 5-Phospho-alpha-D-ribose 1-diphosphate -> Orotidine 5-phosphate + Diphosphate | cytoplasm | 2.4.2.10 | 208964.12.5586_13.peg | -
Orotidine-5-Phosphate Decarboxylase | H+ + Orotidine 5-phosphate -> CO2 + UMP | cytoplasm | 4.1.1.23 | 208964.12.3017_14.peg | -
dihydroorotic acid (menaquinone-8) | (S)-dihydroorotate + Menaquinone 8 -> Menaquinol 8 + Orotate | cytoplasm | 1.3.5.2 | 208964.12.3201_12.peg | -
yUMP synthetase | alpha-D-Ribose 5-phosphate + uracil <-> H2O + Pseudouridine 5-phosphate | cytoplasm | 4.2.1.70 | ((DW52_RS0106255 or DW52_RS0117995) and DW52_RS0127250) or (DW52_RS0104170 and (WP_003104143.1 or DW52_RS0117205) and (DW52_RS0122830 or WP_003114324.1) and DW52_RS0118725 and DW52_RS0118360 and (WP_003094686.1 or DW52_RS0126145)) | -

Genes: 208964.12.423_5.peg, 208964.12.4982_1.peg, 208964.12.4984_4.peg, 208964.12.3806_19.peg, 208964.12.3201_12.peg, 208964.12.3691_6.peg, 208964.12.422_6.peg, 208964.12.5807_6.peg, 208964.12.3017_14.peg, 208964.12.5586_13.peg, DW52_RS0106255, DW52_RS0117995, DW52_RS0127250, DW52_RS0104170, WP_003104143.1, DW52_RS0117205, DW52_RS0122830, WP_003114324.1, DW52_RS0118725, DW52_RS0118360, WP_003094686.1, DW52_RS0126145